Folate Metabolism in Staphylococcus aureus subsp. aureus N315
Subsystem of Staphylococcus aureus subsp. aureus N315 (matthiaskoenig/cy3sbml), a genome-scale metabolic model of Staphylococcus aureus subsp. aureus N315. It holds 7 reactions and 5 genes.
The model file names no subsystems; reactions are grouped by the subsystem or pathway that their identifiers have in BiGG, VMH, KEGG or MetaCyc, so a group may be only a fragment of its pathway.

- 3 H2O + 2-Amino-4-hydroxy-6-(erythro-1,2,3-trihydroxypropyl)dihydropteridine triphosphate → 3 Phosphate + 2 H+ + Dihydroneopterin in the cytosol. R alkaline - phosphatase-Dihydroneopterin (EC 3.1.3.1), encoded by SA_RS13880.
- ATP + Formate + 5,6,7,8-Tetrahydrofolate ⇌ Phosphate + ADP + 10-Formyltetrahydrofolate in the cytosol. formate-tetrahydrofolate ligase (EC 6.3.4.3), encoded by SA_RS05190.
- H2O + 5,10-Methenyltetrahydrofolate ⇌ H+ + 10-Formyltetrahydrofolate in the cytosol. methenyltetrahydrofolate cyclohydrolase (EC 1.5.1.15, 3.5.4.9), encoded by SA_RS08760.
- H2O + Glycolaldehyde + NAD+ → Glycolate + 2 H+ + NADH in the cytosol. Glycolaldehyde dehydrogenase (EC 1.2.1.21), encoded by SA_RS13765.
- 5,10-Methylenetetrahydrofolate + NADP+ ⇌ NADPH + 5,10-Methenyltetrahydrofolate in the cytosol. methylenetetrahydrofolate dehydrogenase (NADP) (EC 1.5.1.5), encoded by SA_RS05190.
- 5,10-Methylenetetrahydrofolate + 2 H+ + NADH → 5-Methyltetrahydrofolate + NAD+ in the cytosol. 5,10-methylenetetrahydrofolate reductase (NADH) (EC 1.5.1.20), no gene assigned.
- L-Glutamate + ATP + 5,6,7,8-Tetrahydrofolate ⇌ Phosphate + M Tetrahydrofolyl Glu - 2-C24H27N8O9 + H+ + ADP in the cytosol. R TetrahydrofolateL glutamate gamma ligase-ADP - forming (EC 6.3.2.17), encoded by SA_RS08370.